folate transformations I in an organism or community that the file does not name
Subsystem of L_lactis_310 (DriesClose/Validation-PaRMMoSaHN), a genome-scale metabolic model of an organism or community that the file does not name. It holds 8 reactions and 4 genes.

reaction | equation | compartment | EC | gene rule | PMID
5-Methyltetrahydrofolate:L-homocysteine S-methyltransferase | Homocysteine + 5-Methyltetrahydrofolate => L-Methionine + Tetrahydrofolate | cytosol | 2.1.1.13 | - | -
Formate:tetrahydrofolate ligase (ADP-forming) | ATP + Formate + Tetrahydrofolate => Phosphate + ADP + 10-Formyltetrahydrofolate | cytosol | 6.3.4.3 | MAHDIM_05765 | -
5,10-Methenyltetrahydrofolate 5-hydrolase(decyclizing) | H2O + 5-10-Methenyltetrahydrofolate <=> H+ + 10-Formyltetrahydrofolate | cytosol | 3.5.4.9 | MAHDIM_05015 | -
5,10-Methylenetetrahydrofolate:glycine hydroxymethyltransferase | H2O + Glycine + 5-10-Methylenetetrahydrofolate <=> L-Serine + Tetrahydrofolate | cytosol | 2.1.2.1 | MAHDIM_03505 | -
5,10-methylenetetrahydromethanopterin:glycine hydroxymethyltransferase | L-Serine + H4MPT => H2O + Glycine + 5,10-Methylenetetrahydromethanopterin | cytosol | 2.1.2.1 | MAHDIM_03505 | -
5,10-methylenetetrahydrofolate:NADP+ oxidoreductase | NADP + 5-10-Methylenetetrahydrofolate <=> NADPH + 5-10-Methenyltetrahydrofolate | cytosol | 1.5.1.5 | MAHDIM_05015 | -
5-Formyltetrahydrofolate cyclo-ligase (ADP-forming) | ATP + 5-Formyltetrahydrofolate => Phosphate + ADP + 5-10-Methenyltetrahydrofolate | cytosol | 6.3.3.2 | - | -
5-methyltetrahydropteroyltri-L-glutamate:L-selenohomocysteine Se-methyltransferase | 5-Methyltetrahydropteroyltri-L-glutamate + Selenohomocysteine <=> Tetrahydropteroyltri-L-glutamate + Selenomethionine | cytosol | 2.1.1.14 | MAHDIM_07165 | -

Genes: MAHDIM_05765, MAHDIM_03505, MAHDIM_05015, MAHDIM_07165